A KEGG organism pathway
Organism: Endosymbiont of Bathymodiolus septemdierum (Prokaryotes > Bacteria > other Gammaproteobacteria > unclassified Gammaproteobacteria)
The steps and any description are KEGG's general ones. This genome's genes are matched to them by orthology.

## Reaction sequence 1 (genes listed for only part of it)
(1) Tetrahydrofolate <=> 5,10-Methylenetetrahydrofolate. 5,10-Methylenetetrahydrofolate + Glycine + H2O <=> Tetrahydrofolate + L-Serine (R00945, EC 2.1.2.1). Catalysed by glycine hydroxymethyltransferase: glyA (BSEPE_0832).
(2) 5,10-Methylenetetrahydrofolate <=> 5,10-Methenyltetrahydrofolate. 5,10-Methylenetetrahydrofolate + NADP+ <=> 5,10-Methenyltetrahydrofolate + NADPH (R01220, EC 1.5.1.5). Catalysed by methylenetetrahydrofolate dehydrogenase (NADP+) / methenyltetrahydrofolate cyclohydrolase: folD (BSEPE_1227).
(3) 5,10-Methenyltetrahydrofolate <=> 10-Formyltetrahydrofolate. 5,10-Methenyltetrahydrofolate + H2O <=> 10-Formyltetrahydrofolate + H+ (R01655, EC 3.5.4.9). Catalysed by methylenetetrahydrofolate dehydrogenase (NADP+) / methenyltetrahydrofolate cyclohydrolase: folD.
(4) 10-Formyltetrahydrofolate <=> Tetrahydrofolate. Reaction R00943. No gene is listed for this step.

## Reaction sequence 2 (genes listed for only part of it)
(1) L-Methionine => S-Adenosyl-L-methionine. Orthophosphate + Diphosphate + S-Adenosyl-L-methionine <=> ATP + L-Methionine + H2O (R00177, EC 2.5.1.6). Catalysed by S-adenosylmethionine synthetase: metK (BSEPE_1086).
(2) S-Adenosyl-L-methionine => S-Adenosyl-L-homocysteine. S-Adenosyl-L-methionine + DNA cytosine <=> S-Adenosyl-L-homocysteine + 5-Methylcytosine in DNA (R04858, EC 2.1.1.37). Catalysed by DNA (cytosine-5)-methyltransferase 1: BSEPE_0104, BSEPE_0141, BSEPE_0252, BSEPE_0860, BSEPE_1405.
(3) S-Adenosyl-L-homocysteine => L-Homocysteine. S-Adenosyl-L-homocysteine + H2O <=> Adenosine + L-Homocysteine (R00192, EC 3.13.2.1). Catalysed by adenosylhomocysteinase: ahcY (BSEPE_1087).
(4) L-Serine + L-Homocysteine => L-Cystathionine. Reaction R01290. No gene is listed for this step.

## Further reactions
* 5-Methyltetrahydrofolate <=> Tetrahydrofolate. 5-Methyltetrahydrofolate + L-Homocysteine <=> Tetrahydrofolate + L-Methionine (R00946, EC 2.1.1.13). Catalysed by 5-methyltetrahydrofolate--homocysteine methyltransferase: metH (BSEPE_0945).
* Tetrahydrofolate <=> 5,10-Methylenetetrahydrofolate. [Protein]-S8-aminomethyldihydrolipoyllysine + Tetrahydrofolate <=> Dihydrolipoylprotein + 5,10-Methylenetetrahydrofolate + Ammonia (R04125, EC 2.1.2.10). Catalysed by glycine cleavage system T protein (aminomethyltransferase): gcvT (BSEPE_1299).
* 5,10-Methylenetetrahydrofolate <=> Dihydrofolate. dUMP + 5,10-Methylenetetrahydrofolate <=> Dihydrofolate + dTMP (R02101, EC 2.1.1.45). Catalysed by thymidylate synthase: thyA (BSEPE_0791).
* Dihydrofolate <=> Tetrahydrofolate. Tetrahydrofolate + NAD+ <=> Dihydrofolate + NADH + H+ (R00936, EC 1.5.1.3). Catalysed by dihydrofolate reductase: folA (BSEPE_1520).
* Dihydrofolate <=> Tetrahydrofolate. Tetrahydrofolate + NADP+ <=> Dihydrofolate + NADPH + H+ (R00939, EC 1.5.1.3). Catalysed by dihydrofolate reductase: folA.
* 5,10-Methylenetetrahydrofolate => 5-Methyltetrahydrofolate. 5-Methyltetrahydrofolate + NAD+ <=> 5,10-Methylenetetrahydrofolate + NADH + H+ (R07168, EC 1.5.1.54). Catalysed by methylenetetrahydrofolate reductase (NADH): metF (BSEPE_1242).
* 5,10-Methenyltetrahydrofolate => Folinic acid. Folinic acid <=> 5,10-Methenyltetrahydrofolate + H2O (R02300, EC 2.1.2.10). Catalysed by glycine cleavage system T protein (aminomethyltransferase): gcvT.
* Folinic acid => 5,10-Methenyltetrahydrofolate. ATP + Folinic acid + H+ <=> ADP + Orthophosphate + 5,10-Methenyltetrahydrofolate (R02301, EC 6.3.3.2). Catalysed by 5-formyltetrahydrofolate cyclo-ligase: BSEPE_1449.
* 5,10-Methenyltetrahydrofolate => Tetrahydrofolate. 5'-Phosphoribosylglycinamide + 5,10-Methenyltetrahydrofolate + H2O <=> 5'-Phosphoribosyl-N-formylglycinamide + Tetrahydrofolate (R04326, EC 2.1.2.2). Catalysed by phosphoribosylglycinamide formyltransferase 1: purN (BSEPE_0386).
* 10-Formyltetrahydrofolate => Tetrahydrofolate. 10-Formyltetrahydrofolate + H2O <=> Formate + Tetrahydrofolate (R00944, EC 3.5.1.10). Catalysed by formyltetrahydrofolate deformylase: purU (BSEPE_1060).
* 10-Formyltetrahydrofolate <=> Tetrahydrofolate. 10-Formyltetrahydrofolate + 5'-Phosphoribosylglycinamide <=> Tetrahydrofolate + 5'-Phosphoribosyl-N-formylglycinamide (R04325, EC 2.1.2.2). Catalysed by phosphoribosylglycinamide formyltransferase 1: purN.
* 10-Formyltetrahydrofolate <=> Tetrahydrofolate. 10-Formyltetrahydrofolate + 1-(5'-Phosphoribosyl)-5-amino-4-imidazolecarboxamide <=> Tetrahydrofolate + 1-(5'-Phosphoribosyl)-5-formamido-4-imidazolecarboxamide (R04560, EC 2.1.2.3). Catalysed by phosphoribosylaminoimidazolecarboxamide formyltransferase / IMP cyclohydrolase: purH (BSEPE_0151).
* Folate => Tetrahydrofolate. Tetrahydrofolate + 2 NAD+ <=> Folate + 2 NADH + 2 H+ (R00937, EC 1.5.1.3). Catalysed by dihydrofolate reductase: folA.
* Folate => Tetrahydrofolate. Tetrahydrofolate + 2 NADP+ <=> Folate + 2 NADPH + 2 H+ (R00940, EC 1.5.1.3). Catalysed by dihydrofolate reductase: folA.
* Folate <=> Dihydrofolate. Dihydrofolate + NAD+ <=> Folate + NADH + H+ (R02235, EC 1.5.1.3). Catalysed by dihydrofolate reductase: folA.
* Folate <=> Dihydrofolate. Dihydrofolate + NADP+ <=> Folate + NADPH + H+ (R02236, EC 1.5.1.3). Catalysed by dihydrofolate reductase: folA.

## Other genes on the map
* gcvP (BSEPE_1184): glycine dehydrogenase [K00281; EC 1.4.4.2]
* pdhD (BSEPE_0168): dihydrolipoamide dehydrogenase [K00382; EC 1.8.1.4]
* gcvH (BSEPE_1298): glycine cleavage system H protein [K02437]

The pathway described above: One carbon pool by folate - Endosymbiont of Bathymodiolus septemdierum
KEGG pathway ebh00670
Class: Metabolism > Metabolism of cofactors and vitamins

## Modules complete in this genome
* Glycine cleavage system (M00621)
